EMBL GEMs Cellulosimicrobium cellulans PSBB019: Fatty acid synthesis
Organism: Cellulosimicrobium cellulans PSBB019
5 reactions and 2 genes.
The model file names no subsystems; reactions are grouped by the subsystem or pathway that their identifiers have in BiGG, VMH, KEGG or MetaCyc, so a group may be only a fragment of its pathway.

reaction | equation | compartment | EC | gene rule | PMID
Fatty acid biosynthesis (n-C10:0) | Acetoacetyl-ACP + 11 H+ + 3 Malonyl-[acyl-carrier protein] + 8 NADPH → 3 Acyl carrier protein + 3 CO2 + Decanoyl-ACP (n-C10:0ACP) + 4 H2O + 8 NADP+ | cytosol | - | - | -
Fatty acid biosynthesis (n-C12:0) | Decanoyl-ACP (n-C10:0ACP) + 3 H+ + Malonyl-[acyl-carrier protein] + 2 NADPH → Acyl carrier protein + CO2 + Dodecanoyl-ACP (n-C12:0ACP) + H2O + 2 NADP+ | cytosol | - | - | -
B-ketoacyl synthetase (octadecanoate) | Acetyl-CoA + 23 H+ + 8 Malonyl-CoA + 16 NADPH → 8 CO2 + 9 CoA + 7 H2O + 16 NADP+ + Octadecanoate (n-C18:0) | cytosol | 2.3.1.41 | WP_087472403.1 and WP_087472779.1 | -
B-ketoacyl synthetase (n-C18:1) | Acetyl-CoA + 22 H+ + 8 Malonyl-CoA + 15 NADPH → 8 CO2 + 9 CoA + 7 H2O + 15 NADP+ + Octadecenoate (n-C18:1) | cytosol | - | WP_087472403.1 and WP_087472779.1 | -
B-ketoacyl synthetase (n-C16:1) | Acetyl-CoA + 19 H+ + 7 Malonyl-CoA + 13 NADPH → 7 CO2 + 8 CoA + 6 H2O + Hexadecenoate (n-C16:1) + 13 NADP+ | cytosol | - | WP_087472403.1 and WP_087472779.1 | -

Genes: WP_087472403.1, WP_087472779.1